SRR9220134.asm1 (Gibbons-Lab/2021_microbiome_course_data): Channel-type facilitator
Organism: an organism or community that the file does not name
3 reactions and 10 genes.
The model file names no subsystems; reactions are grouped by the subsystem or pathway that their identifiers have in BiGG, VMH, KEGG or MetaCyc, so a group may be only a fragment of its pathway.

1. Potassium transport out via proton antiport
   H+ [extracellular space] + Potassium [cytosol] -> H+ [cytosol] + Potassium [extracellular space]
   Genes: k141_110_90

2. Nitrite transport, extracellular
   Nitrite [cytosol] <-> Nitrite [extracellular space]
   Genes: k141_110_42 or k141_110_61 or k141_178_30 or k141_33_5 or k141_50_12

3. Cation Diffusion Facilitator (Cdf) Tcdb:2.A.4.2.3
   Zinc [extracellular space] -> Zinc [cytosol]
   Genes: k141_146_12 or k141_5_16 or k141_62_34 or k141_68_50

Genes: k141_110_90, k141_110_42, k141_110_61, k141_178_30, k141_33_5, k141_50_12, k141_146_12, k141_5_16, k141_62_34, k141_68_50